One subsystem of Desulfovibrio sp. 3_1_syn3 (cgj-tang/MAMBO_MCMC_run), a genome-scale metabolic model of Desulfovibrio sp.: 5 reactions and 9 genes.
The model file names no subsystems; reactions are grouped by the subsystem or pathway that their identifiers have in BiGG, VMH, KEGG or MetaCyc, so a group may be only a fragment of its pathway.

reaction | equation | compartment | EC | gene rule | PMID
D-glycero-D-manno-heptose 7-phosphate kinase | ATP + D-Glycero-D-manno-heptose 7-phosphate → ADP + D-Glycero-D-manno-heptose 1,7-bisphosphate + proton | cytosol | 2.7.1.167, 2.7.7.70 | 0000000.0.peg.1558 [g317] or 0000000.0.peg.3188 [g318] | -
D-glycero-D-manno-heptose 1,7-bisphosphate phosphatase | D-Glycero-D-manno-heptose 1,7-bisphosphate + Water → D-Glycero-D-manno-heptose 1-phosphate + hydrogenphosphate | cytosol | 3.1.3.82, 3.1.3.83 | 0000000.0.peg.3088 [g319] | -
D-glycero-D-manno-hepose 1-phosphate adenyltransferase | ATP + D-Glycero-D-manno-heptose 1-phosphate + proton → ADP-D-glycero-D-manno-heptose + Diphosphate | cytosol | 2.7.1.167, 2.7.7.70 | 0000000.0.peg.1558 [g317] or 0000000.0.peg.3188 [g318] | -
ADP-D-glycero-D-manno-heptose epimerase | ADP-D-glycero-D-manno-heptose → ADP-L-glycero-D-manno-heptose | cytosol | 5.1.3.20 | 0000000.0.peg.2155 [g59] or 0000000.0.peg.2281 [g60] or 0000000.0.peg.2374 [g61] or (0000000.0.peg.458 [g62] and 0000000.0.peg.459 [g63]) | -
3-deoxy-manno-octulosonate cytidylyltransferase | CTP + 3-Deoxy-D-manno-2-octulosonate → CMP-3-deoxy-D-manno-octulosonate + Diphosphate | cytosol | 2.7.7.38 | 0000000.0.peg.2913 [g380] | -

Genes: 0000000.0.peg.2155, 0000000.0.peg.2281, 0000000.0.peg.2374, 0000000.0.peg.458, 0000000.0.peg.459, 0000000.0.peg.1558, 0000000.0.peg.3188, 0000000.0.peg.3088, 0000000.0.peg.2913

Subsystem: Lipopolysaccharide Biosynthesis / Recycling